One subsystem of Caccovivens_sp930979925_corn_gapFilled_adapted (ParkinsonLab/Chicken_microbiome), a genome-scale metabolic model of an organism or community that the file does not name: 3 reactions and 1 gene.
The model file names no subsystems; reactions are grouped by the subsystem or pathway that their identifiers have in BiGG, VMH, KEGG or MetaCyc, so a group may be only a fragment of its pathway.

reaction | equation | compartment | EC | gene rule | PMID
O-acetyl-L-homoserine:methanethiol 3-amino-3-carboxypropyltransferase | MTTL + O-Acetyl-L-homoserine => H+ + Acetate + L-Methionine | cytosol | 2.5.1.49 | k141_56_1578_280 | -
O-acetyl-L-homoserine:hydrogen sulfide S-(3-amino-3-carboxypropyl)transferase | O-Acetyl-L-homoserine + H2S => Acetate + Homocysteine | cytosol | 2.5.1.49 | k141_56_1578_280 | -
O3-acetyl-L-serine:thiosulfate 2-amino-2-carboxyethyltransferase (reducing, L-cysteine-forming) | trdrd + H2S2O3 + O-Acetyl-L-serine => H+ + Acetate + L-Cysteine + trdox + Sulfite | cytosol | 2.5.1.49 | k141_56_1578_280 | -

Subsystem: L-homocysteine biosynthesis